Reactions with no subsystem in Escherichia coli 0 1288
Subsystem of AGORA2 Escherichia coli 0 1288, a genome-scale metabolic model of Escherichia coli 0 1288, version 2.01. It holds 39 reactions and 18 genes.

reaction | equation | compartment | EC | gene rule | PMID
ATP synthase (four protons for one ATP), periplasmatic | ADP [cytosol] + 4 H+ [periplasm] + phosphate [cytosol] => ATP [cytosol] + H2O [cytosol] + 3 H+ [cytosol] | several | - | - | -
cytochrome oxidase bd (ubiquinol-8: 2 protons), periplasmatic | 2 H+ [cytosol] + 0.5 O2 [cytosol] + Ubiquinol-8 [cytosol] => H2O [cytosol] + 2 H+ [periplasm] + Ubiquinone-8 [cytosol] | several | - | - | -
formate dehydrogenase (quinone-8: 2 protons), periplasmatic | Formate [cytosol] + 3 H+ [cytosol] + Ubiquinone-8 [cytosol] => CO2 [cytosol] + 2 H+ [periplasm] + Ubiquinol-8 [cytosol] | several | - | - | -
FMNH2-dependent monooxygenase | Reduced FMN + Isethionic acid + O2 => FMN + glycolaldehyde + H2O + H+ + Sulfite | cytosol | 1.14.14.5 | BC06_RS18065 or WP_000055996.1 | -
FMNH2-dependent monooxygenase (methanesulfonate) | Reduced FMN + methanesulfonate + O2 => formaldehyde + FMN + H2O + H+ + Sulfite | cytosol | 1.14.14.34, 1.14.14.5, 1.14.14. | BC06_RS18065 or WP_000055996.1 | -
FMNH2-dependent monooxygenase (ethanesulfonate) | ethanesulfonate + Reduced FMN + O2 => Acetaldehyde + FMN + H2O + H+ + Sulfite | cytosol | - | BC06_RS18065 or WP_000055996.1 | -
FMNH2-dependent monooxygenase (butanesulfonate) | butanesulfonate + Reduced FMN + O2 => Butanal + FMN + H2O + H+ + Sulfite | cytosol | 1.14.14.5 | WP_000055996.1 or BC06_RS18065 | -
FMN-dependent monooxygenase (hexanesulfonate) | Reduced FMN + hexanesulfonate + O2 => FMN + H2O + H+ + hexanal + Sulfite | cytosol | - | WP_000055996.1 or BC06_RS18065 | -
FMNH2-dependent monooxygenase (sulfoacetate) | Reduced FMN + O2 + sulfoacetate => FMN + glyoxylate + H2O + H+ + Sulfite | cytosol | - | WP_000055996.1 or BC06_RS18065 | -
Fe2 NAD oxidoreductase | 2 Fe2+ + H+ + NAD+ <=> 2 Fe3+ + NADH | cytosol | - | BC06_RS18680 | -
bio1 | 0.0079397 10-Formyltetrahydrofolate + 0.0079397 2-Demethylmenaquinone 8 + 0.0079397 5-Methyltetrahydrofolate + 0.0079397 acyl carrier protein + 0.0018061 Peptidoglycan polymer (n subunits) + 0.0079397 Adenosylcobalamin + 0.26756 L-alanine + 0.0079397 S-Adenosyl-L-methionine + 0.1934 L-arginine + 0.14833 L-asparagine + 0.14833 L-aspartate + 41.2914 ATP + 0.0079397 calcium(2+) + 0.0079397 Chloride + 0.0085871 cardiolipin (tetraoctadecanoyl, n-C18:0) + 0.0085871 cardiolipin (14-methyl-hexadecanoyl, anteiso-C17) + 0.0085871 cardiolipin (15-methyl-hexadecanoyl, iso-C17) + 0.0079397 CoA + 0.0079397 Co2+ + 0.025039 core oligosaccharide lipid A + 0.026124 CTP + 0.0079397 Cu2+ + 0.056954 L-cysteine + 0.013275 dATP + 0.013598 dCTP + 0.013598 dGTP + DNA replication + 0.013275 dTTP + 0.0079397 FAD + 0.0079397 Fe2+ + 0.0079397 Fe3+ + 0.261 L-glutamine + 0.261 L-glutamate + 0.40933 Glycine + 0.0079397 Reduced glutathione + 0.042403 GTP + 41.257 H+ + 0.081948 L-histidine + 0.27043 L-isoleucine + 0.0079397 potassium + 0.02504 KDO(2)-lipid IV(A) with laurate + 0.34746 L-leucine + 0.3237 L-lysine + 0.1135 L-methionine + 0.0079397 magnesium + 0.0079397 Mn2+ + 0.0079397 Menaquinone 8 + 0.0079397 NAD+ + 0.0079397 NADP+ + 0.0085871 phosphatidylethanolamine (dioctadecanoyl, n-C18:0) + 0.0085871 Phosphatidylethanolamine (14-methyl-hexadecanoyl, anteiso-C17) + 0.0085871 Phosphatidylethanolamine (15-methyl-hexadecanoyl, iso-C17) + 0.0085871 Phosphatidylglycerol (dioctadecanoyl, n-C18:0) + 0.0085871 Phosphatidylglycerol (14-methyl-hexadecanoyl, anteiso-C17) + 0.0085871 Phosphatidylglycerol (15-methyl-hexadecanoyl, iso-C17) + 0.17619 L-phenylalanine + 0.0079397 Protoheme + 0.16103 L-proline + Protein biosynthesis + 0.0079397 Putrescine + 0.0079397 Pyridoxal 5-phosphate + 0.0079397 Ubiquinone-8 + 0.0079397 Riboflavin + RNA transcription + 0.21675 L-serine + 0.0079397 Siroheme + 0.0079397 sulfate + 0.0079397 Spermidine + 0.0079397 5,6,7,8-Tetrahydrofolate + 0.0079397 Thiamine diphosphate + 0.18684 L-threonine + 0.054496 L-tryptophan + 0.11104 L-tyrosine + 0.0018061 Undecaprenyl diphosphate + 0.028225 UTP + 0.30772 L-valine + 0.0079397 Zinc => 0.0072242 Peptidoglycan polymer (n-1 subunits) + 41.257 ADP + 0.0079397 apoprotein + Produced biomass + 0.0079397 Cobinamide + 0.0079397 5,6-Dimethylbenzimidazole + 45.354 H2O + 41.2491 phosphate + 0.18489 Diphosphate | cytosol | - | - | -
flavin reductase (NAD) | H+ + NADH + Riboflavin => NAD+ + Reduced riboflavin | cytosol | 1.5.1.36, 1.5.1.41 | BC06_RS19790 | -
frdo | Reduced ferredoxin + NADP+ => Oxidized ferredoxin + H+ + NADPH | cytosol | 1.18.1.2 | WP_001287005.1 or WP_000796320.1 or BC06_RS02600 | -
hydrogen:ferredoxin oxidoreductase | Reduced ferredoxin => Oxidized ferredoxin + Hydrogen | cytosol | 1.12.7.2 | - | -
hydrogenase (ubiquinone-8: 2 protons), periplasmatic | Hydrogen [cytosol] + 2 H+ [cytosol] + Ubiquinone-8 [cytosol] => 2 H+ [periplasm] + Ubiquinol-8 [cytosol] | several | - | - | -
Hydrogenase (menaquinone8: 2 protons), periplasmatic | Hydrogen [cytosol] + 2 H+ [cytosol] + Menaquinone 8 [cytosol] => 2 H+ [periplasm] + Menaquinol 8 [cytosol] | several | - | - | -
Cytochrome oxidase, proton pump (Menaquinol), periplasmatic | 4 H+ [cytosol] + Menaquinol 8 [cytosol] + 0.5 O2 [cytosol] => H2O [cytosol] + 4 H+ [periplasm] + Menaquinone 8 [cytosol] | several | - | - | -
NADH dehydrogenase (menaquinone-8 & 0 protons) | H+ + Menaquinone 8 + NADH => Menaquinol 8 + NAD+ | cytosol | 1.6.5.3 | BC06_RS17040 or WP_000211045.1 | -
cytochrome oxidase bd (menaquinol-8: 2 protons), periplasmatic | 2 H+ [cytosol] + Menaquinol 8 [cytosol] + 0.5 O2 [cytosol] => H2O [cytosol] + 2 H+ [periplasm] + Menaquinone 8 [cytosol] | several | - | - | -
Dimethyl sulfoxide reductase (Menaquinol 8) | Dimethyl sulfoxide + Menaquinol 8 => Dimethyl sulfide + H2O + Menaquinone 8 | cytosol | 1.8.5.3 | BC06_RS18270 and BC06_RS18260 and BC06_RS18265 | -
Dimethyl sulfoxide reductase (Menaquinol), periplasmatic | Dimethyl sulfoxide [periplasm] + Menaquinol 8 [cytosol] => Dimethyl sulfide [periplasm] + H2O [periplasm] + Menaquinone 8 [cytosol] | several | - | - | -
Ammonia-forming cytochrome c nitrite reductase, periplasmic (Menaquinol), periplasmatic | 2 H+ [periplasm] + 3 Menaquinol 8 [cytosol] + Nitrite [periplasm] => 2 H2O [periplasm] + 3 Menaquinone 8 [cytosol] + Ammonium [periplasm] | several | - | - | -
Nitrate reductase (Menaquinol-8), periplasmatic | 2 H+ [cytosol] + Menaquinol 8 [cytosol] + Nitrate [cytosol] => H2O [cytosol] + 2 H+ [periplasm] + Menaquinone 8 [cytosol] + Nitrite [cytosol] | several | - | - | -
Cytochrome c nitrite reductase | 6 Ferricytochrome c + 2 H2O + Ammonium <=> 6 Ferrocytochrome C + 8 H+ + Nitrite | cytosol | 1.7.2.2 | BC06_RS01850 | -
Respiratory nitrate reductase, periplasmic (Menaquinol), periplasmatic | Menaquinol 8 [cytosol] + Nitrate [periplasm] => H2O [periplasm] + Menaquinone 8 [cytosol] + Nitrite [periplasm] | several | - | - | -
Ammonia-forming cytochrome c nitrite reductase, periplasmic (Ubiquinol), periplasmatic | 2 H+ [periplasm] + Nitrite [periplasm] + 3 Ubiquinol-8 [cytosol] => 2 H2O [periplasm] + Ammonium [periplasm] + 3 Ubiquinone-8 [cytosol] | several | - | - | -
Trimethylamine N-oxide reductase (menaquinol 8) | H+ + Menaquinol 8 + Trimethylamine N-oxide => H2O + Menaquinone 8 + trimethylamine | cytosol | 1.6.6.9 | BC06_RS18270 and BC06_RS18260 and BC06_RS18265 | -
Trimethylamine N-oxide reductase menaquinol 8 (extracellular) irreversible, periplasmatic | H+ [periplasm] + Menaquinol 8 [cytosol] + Trimethylamine N-oxide [periplasm] => H2O [periplasm] + Menaquinone 8 [cytosol] + trimethylamine [periplasm] | several | - | - | -
Trimethylamine N-oxide reductase demethylmenaquinol 8 (extracellular), periplasmatic | 2-Demethylmenaquinol 8 [cytosol] + H+ [periplasm] + Trimethylamine N-oxide [periplasm] <=> 2-Demethylmenaquinone 8 [cytosol] + H2O [periplasm] + trimethylamine [periplasm] | several | - | - | -
Hydrogenase (Demethylmenaquinone-8: 2 protons) | 2-Demethylmenaquinone 8 + Hydrogen => 2-Demethylmenaquinol 8 | cytosol | 1.12.99.6 | (BC06_RS17885 or BC06_RS07495) and (BC06_RS07510 or BC06_RS17880) | -
Dimethyl sulfoxide reductase (Demethylmenaquinol 8) | 2-Demethylmenaquinol 8 + Dimethyl sulfoxide => 2-Demethylmenaquinone 8 + Dimethyl sulfide + H2O | cytosol | 1.8.5.3 | BC06_RS18265 and BC06_RS18260 and BC06_RS18270 | -
NADH dehydrogenase (demethylmenaquinone-8 & 0 protons) | 2-Demethylmenaquinone 8 + H+ + NADH => 2-Demethylmenaquinol 8 + NAD+ | cytosol | 1.6.5.3 | BC06_RS17040 or WP_000211045.1 | -
Dimethyl sulfoxide reductase (2-demethylmenaquinone), periplasmatic | 2-Demethylmenaquinol 8 [cytosol] + Dimethyl sulfoxide [periplasm] => 2-Demethylmenaquinone 8 [cytosol] + Dimethyl sulfide [periplasm] + H2O [periplasm] | several | - | - | -
Trimethylamine N-oxide reductase (demethylmenaquinol 8) | 2-Demethylmenaquinol 8 + H+ + Trimethylamine N-oxide => 2-Demethylmenaquinone 8 + H2O + trimethylamine | cytosol | 1.6.6.9 | BC06_RS18265 and BC06_RS18260 and BC06_RS18270 | -
NADH dehydrogenase (ubiquinone-8 ) | H+ + NADH + Ubiquinone-8 => NAD+ + Ubiquinol-8 | cytosol | 1.6.5.3 | BC06_RS17040 or WP_000211045.1 | -
NADH dehydrogenase (ubiquinone-8 & 3.5 protons), periplasmatic | 4.5 H+ [cytosol] + NADH [cytosol] + Ubiquinone-8 [cytosol] => 3.5 H+ [periplasm] + NAD+ [cytosol] + Ubiquinol-8 [cytosol] | several | - | - | -
Nitrate reductase (Ubiquinol-8), periplasmatic | 2 H+ [cytosol] + Nitrate [cytosol] + Ubiquinol-8 [cytosol] => H2O [cytosol] + 2 H+ [periplasm] + Nitrite [cytosol] + Ubiquinone-8 [cytosol] | several | - | - | -
Respiratory nitrate reductase, periplasmic (Ubiquinol), periplasmatic | Nitrate [periplasm] + Ubiquinol-8 [cytosol] => H2O [periplasm] + Nitrite [periplasm] + Ubiquinone-8 [cytosol] | several | - | - | -
sn-glycerol 3-phosphate:quinone oxidoreductase | Glycerol 3-phosphate + Chinone <=> Dihydroxyacetone phosphate + Hydroquinone | cytosol | - | WP_000448152.1 | -

Genes: BC06_RS18270, BC06_RS18260, BC06_RS18265, BC06_RS18065, WP_000055996.1, BC06_RS18680, BC06_RS19790, WP_001287005.1, WP_000796320.1, BC06_RS02600, BC06_RS17885, BC06_RS07495, BC06_RS07510, BC06_RS17880, BC06_RS17040, WP_000211045.1, BC06_RS01850, WP_000448152.1